851.301 (emmamglass/PATHGENN): Glutathione metabolism
Organism: Fusobacterium nucleatum
7 reactions and 7 genes.
The model file names no subsystems; reactions are grouped by the subsystem or pathway that their identifiers have in BiGG, VMH, KEGG or MetaCyc, so a group may be only a fragment of its pathway.
Identifiers like fnc:HMPREF0946_00541 are KEGG genes, often of other species, which seem to stand in for this genome's matching genes.

- R-S-Glutathione + H2O ⇌ R-S-Cysteinylglycine + L-Glutamate in the cytosol. (5-Glutamyl)-peptide:amino-acid 5-glutamyltransferase (EC 2.3.2.2), encoded by fnc:HMPREF0946_00541.
- H2O + GSH ⇌ L-Glutamate + Cys-Gly in the cytosol. Glutathione Gamma-Glutamylaminopeptidase (EC 2.3.2.2, 3.4.19.13), encoded by fnc:HMPREF0946_00541.
- Cys-Gly + H2O ⇌ Glycine + L-Cysteine in the cytosol. L-cysteinylglycine dipeptidase (EC 3.4.11.1, 3.4.11.2, 3.4.11.23), encoded by fhw:RN87_00545 or fhw:RN87_03070 or fnu:FN1277.
- R-S-Cysteinylglycine + H2O ⇌ Glycine + R-S-Alanine in the cytosol. Cytosol Aminopeptidase (EC 3.4.11.1, 3.4.11.2, 3.4.11.23), encoded by fhw:RN87_00545 or fhw:RN87_03070 or fnu:FN1277.
- L-Amino acid + GSH ⇌ (5-L-Glutamyl)-L-amino acid + Cys-Gly in the cytosol. Glutathione:L-Amino-Acid 5-Glutamyltransferase (EC 2.3.2.2), encoded by fnc:HMPREF0946_00541.
- Oxidized glutathione + NADPH + H+ ⇌ NADP + 2 GSH in the cytosol. Glutathione Reductase (Nadph) (EC 1.6.4.2, 1.8.1.7), encoded by llm:llmg_2331.
- H2O2 + 2 GSH → 2 H2O + Oxidized glutathione in the cytosol. GLUTATHIONE PEROXIDASE 6 (EC 1.11.1.9), encoded by clh:IX49_16025 or ptl:AOT13_12015.

Genes: fhw:RN87_00545, fhw:RN87_03070, fnu:FN1277, llm:llmg_2331, fnc:HMPREF0946_00541, clh:IX49_16025, ptl:AOT13_12015